Phenylalanine, tyrosine and tryptophan biosynthesis in Cyanobacterium aponinum (strain PCC 10605)
Subsystem of Path2Models BMID000000142832, a genome-scale metabolic model of Cyanobacterium aponinum (strain PCC 10605). It holds 29 reactions and 19 genes.
The model assigns no subsystems; reactions are grouped by the KEGG pathway of their KEGG reaction, so a group may be only a fragment of its pathway. Arrows are two-way because the pipeline did not curate directions.

reaction | equation | compartment | EC | gene rule | PMID
MNXR5139_i: L-serine hydro-lyase [adding 1-C-(indol-3-yl)glycerol 3-phosphate; L-tryptophan and glyceraldehyde-3-phosphate-forming] | H2O + D-glyceraldehyde 3-phosphate + L-tryptophan zwitterion ⇌ L-serine + (1S,2R)-1-C-(indol-3-yl)glycerol 3-phosphate(2-) | intracellular | 4.2.1.20 | Cyan10605_2083 or Cyan10605_2813 | -
MNXR5141_i: (1S,2R)-1-C-(indol-3-yl)glycerol 3-phosphate D-glyceraldehyde-3-phosphate-lyase | indole + D-glyceraldehyde 3-phosphate ⇌ (1S,2R)-1-C-(indol-3-yl)glycerol 3-phosphate(2-) | intracellular | 4.1.2.8, 4.2.1.20 | Cyan10605_2083 | -
MNXR3091_i: 1-(2-Carboxyphenylamino)-1-deoxy-D-ribulose-5-phosphate carboxy-lyase(cyclizing) | H(+) + 1-(2-carboxylatophenylamino)-1-deoxy-D-ribulose 5-phosphate(3-) ⇌ CO(2) + H2O + (1S,2R)-1-C-(indol-3-yl)glycerol 3-phosphate(2-) | intracellular | 4.1.1.48 | Cyan10605_1679 | -
MNXR4404_i: prephenate hydro-lyase (decarboxylating; phenylpyruvate-forming) | H(+) + prephenate ⇌ CO(2) + H2O + keto-phenylpyruvate | intracellular | 1.3.1.12, 4.2.1.51, 4.2.1.91 | Cyan10605_1348 | -
MNXR8552_i: L-arogenate hydro-lyase (decarboxylating; L-phenylalanine-forming) | H(+) + L-arogenate(1-) ⇌ CO(2) + H2O + L-phenylalanine | intracellular | 4.2.1.51, 4.2.1.91 | Cyan10605_1348 | -
MNXR8606_i: L-arogenate:NADP+ oxidoreductase | CO(2) + NADPH + L-tyrosine zwitterion ⇌ NADP(+) + L-arogenate(1-) | intracellular | 1.3.1.43, 1.3.1.78, 1.3.1.79 | Cyan10605_0182 | -
MNXR7251_i: L-arogenate:NAD+ oxidoreductase | NADH(2-) + CO(2) + L-tyrosine zwitterion ⇌ L-arogenate(1-) + NAD(+) | intracellular | 1.3.1.43, 1.3.1.79 | Cyan10605_0182 | -
MNXR7121_i: L-phenylalanine:NAD+ oxidoreductase (deaminating) | H2O + NAD(+) + L-phenylalanine ⇌ H(+) + NADH(2-) + NH4(+) + keto-phenylpyruvate | intracellular | 1.4.1.20, 1.4.1.9 | Cyan10605_0895 or Cyan10605_2267 | -
MNXR56274_i: shikimate:NAD+ 3-oxidoreductase | H(+) + NADH(2-) + 3-Dehydroshikimate ⇌ shikimate + NAD(+) | intracellular | 1.1.1.-, 1.1.1.25, 1.1.1.282 | Cyan10605_0575 | -
MNXR4842_i: ATP:shikimate 3-phosphotransferase | H(+) + 3-phosphoshikimate + ADP ⇌ ATP + shikimate | intracellular | 2.7.1.71 | Cyan10605_1620 | -
MNXR55917_i: Shikimate:NADP+ 3-oxidoreductase | H(+) + NADPH + 3-Dehydroshikimate ⇌ NADP(+) + shikimate | intracellular | 1.1.1.25, 1.1.1.282 | Cyan10605_0575 | -
MNXR59365_i: Shikimate:pyrroloquinoline-quinone 3-oxidoreductase | 3-Dehydroshikimate + pyrroloquinoline quinol(3-) ⇌ pyrroloquinoline quinone + shikimate | intracellular | 1.1.5.8, 1.1.99.25 | Cyan10605_0575 | -
MNXR729_i: chorismate pyruvate-lyase (amino-accepting; anthranilate-forming) | H(+) + anthranilate + H2O + pyruvate ⇌ NH4(+) + chorismate(2-) | intracellular | 4.1.3.27 | Cyan10605_0971 or Cyan10605_1940 | -
MNXR1160_i: 5-O-(1-Carboxyvinyl)-3-phosphoshikimate phosphate-lyase (chorismate-forming) | chorismate(2-) + phosphate ⇌ 5-O-(1-carboxylatovinyl)-3-phosphonatoshikimate | intracellular | 4.2.3.5 | Cyan10605_2524 | -
MNXR4464_i: Phosphoenolpyruvate:3-phosphoshikimate 5-O-(1-carboxyvinyl)-transferase | 3-phosphoshikimate + phosphoenolpyruvate ⇌ 5-O-(1-carboxylatovinyl)-3-phosphonatoshikimate + phosphate | intracellular | 2.5.1.19 | Cyan10605_3432 | -
MNXR32743_i: Chorismate pyruvate-lyase (amino-accepting) | H(+) + anthranilate + pyruvate + L-glutamate ⇌ chorismate(2-) + L-glutamine zwitterion | intracellular | 4.1.3.27 | Cyan10605_0971 or Cyan10605_1940 | -
MNXR1159_i: Chorismate pyruvatemutase | chorismate(2-) ⇌ prephenate | intracellular | 5.4.99.5 | Cyan10605_0706 | -
MNXR10200_i: L-Phenylalanine:oxygen oxidoreductase (deaminating) | H2O + dioxygen + L-phenylalanine ⇌ NH4(+) + keto-phenylpyruvate + hydrogen peroxide | intracellular | 1.4.3.2 | Cyan10605_0895 or Cyan10605_2267 | -
MNXR14134_i: L-Tyrosine:oxygen oxidoreductase (deaminating) | H(+) + H2O + dioxygen + L-tyrosine zwitterion ⇌ H(+) + NH4(+) + 3-(4-hydroxyphenyl)pyruvate + hydrogen peroxide | intracellular | 1.4.3.2 | Cyan10605_0895 or Cyan10605_2267 | -
MNXR32524_i: L-tyrosine:2-oxoglutarate aminotransferase | 2-oxoglutarate + L-tyrosine zwitterion ⇌ 3-(4-hydroxyphenyl)pyruvate + L-glutamate | intracellular | 2.6.1.1, 2.6.1.5, 2.6.1.57, 2.6.1.9 | Cyan10605_2267 or Cyan10605_0895 | -
MNXR18726_i: L-tyrosine:pyruvate aminotransferase | pyruvate + L-tyrosine zwitterion ⇌ 3-(4-hydroxyphenyl)pyruvate + L-alanine zwitterion | intracellular | 2.6.1.58 | Cyan10605_0895 or Cyan10605_2267 | -
MNXR8072_i: L-phenylalanine:pyruvate aminotransferase | pyruvate + L-phenylalanine ⇌ keto-phenylpyruvate + L-alanine zwitterion | intracellular | 2.6.1.58 | Cyan10605_0895 or Cyan10605_2267 | -
MNXR32168_i: L-Phenylalanine:2-oxoglutarate aminotransferase | 2-oxoglutarate + L-phenylalanine ⇌ keto-phenylpyruvate + L-glutamate | intracellular | 2.6.1.1, 2.6.1.24, 2.6.1.42, 2.6.1.5, 2.6.1.57, 2.6.1.58, 2.6.1.60, 2.6.1.7, 2.6.1.9 | Cyan10605_0895 or Cyan10605_2267 | -
MNXR5140_i: L-serine hydro-lyase (adding indole; L-tryptophan-forming) | H2O + L-tryptophan zwitterion ⇌ indole + L-serine | intracellular | 4.2.1.122, 4.2.1.20 | Cyan10605_2813 or Cyan10605_2083 | -
MNXR1486_i: Phosphoenolpyruvate:D-erythrose-4-phosphate C-(1-carboxyvinyl)transferase (phosphate hydrolysing, 2-carboxy-2-oxoethyl-forming) | H2O + D-erythrose 4-phosphate(2-) + phosphoenolpyruvate ⇌ 7-phospho-2-dehydro-3-deoxy-D-arabino-heptonate + phosphate | intracellular | 2.5.1.54, 4.1.2.15 | Cyan10605_2512 | -
MNXR1594_i: 2-Dehydro-3-deoxy-D-arabino-heptonate 7-phosphate phosphate-lyase (cyclyzing) | (-)-3-dehydroquinate + phosphate ⇌ 7-phospho-2-dehydro-3-deoxy-D-arabino-heptonate | intracellular | 4.2.3.4, 4.6.1.3 | Cyan10605_1573 | -
MNXR55047_i: N-(5-Phospho-D-ribosyl)anthranilate:pyrophosphate phosphoribosyl-transferase | anthranilate + 5-phosphoribosyl diphosphate ⇌ diphosphate(3-) + N-(5-phosphonato-beta-D-ribosyl)anthranilate | intracellular | 2.4.2.18 | Cyan10605_1304 | -
MNXR4422_i: N-(5-Phospho-beta-D-ribosyl)anthranilate ketol-isomerase | N-(5-phosphonato-beta-D-ribosyl)anthranilate ⇌ 1-(2-carboxylatophenylamino)-1-deoxy-D-ribulose 5-phosphate(3-) | intracellular | 5.3.1.24 | Cyan10605_0793 | -
MNXR55233_i: 3-Dehydroquinate hydro-lyase | H2O + 3-Dehydroshikimate ⇌ (-)-3-dehydroquinate | intracellular | 4.2.1.10 | Cyan10605_2190 | -

Genes: Cyan10605_2083, Cyan10605_2813, Cyan10605_2267, Cyan10605_0895, Cyan10605_2512, Cyan10605_2524, Cyan10605_1679, Cyan10605_0793, Cyan10605_1304, Cyan10605_0971, Cyan10605_1940, Cyan10605_0706, Cyan10605_1348, Cyan10605_3432, Cyan10605_1620, Cyan10605_0575, Cyan10605_2190, Cyan10605_1573, Cyan10605_0182